28189.7 (emmamglass/PATHGENN): Propanoate metabolism
Organism: Capnocytophaga cynodegmi
4 reactions and 5 genes.
The model file names no subsystems; reactions are grouped by the subsystem or pathway that their identifiers have in BiGG, VMH, KEGG or MetaCyc, so a group may be only a fragment of its pathway.
Gene identifiers with a prefix, such as ccyn:CGC48_01090, appear to be sequence matches in KEGG and can belong to other species.

- Propionyl-CoA + Phosphate ⇌ Propionyl phosphate + CoA in the cytosol. PTAALT-RXN (EC 2.3.1.-, 2.3.1.222, 2.3.1.8), encoded by ccyn:CGC48_01090.
- Propionate + ATP ⇌ ADP + Propionyl phosphate in the cytosol. ATP:propanoate phosphotransferase (EC 2.7.2.1, 2.7.2.15), encoded by achr:C2U31_11105 or ccyn:CGC48_01080.
- 1-Aminocyclopropane-1-carboxylate + H2O ⇌ NH3 + 2-Oxobutyrate in the cytosol. 1-Aminocyclopropane-1-Carboxylate Deaminase (EC 3.5.99.7, 4.1.99.4-), encoded by ccyn:CGC48_09700.
- Glycerone-phosphate → Phosphate + 2-Oxopropanal in the cytosol. Glycerone-Phosphate Phosphate-Lyase (Methylglyoxal-Forming) (EC 4.2.3.3), encoded by ccyn:CGC48_09255.